# Degradation of aromatic compounds - Anabaena cylindrica
KEGG pathway acy01220
Organism: Anabaena cylindrica (Prokaryotes > Bacteria > Cyanobacteriota > Anabaena)
The steps and any description are KEGG's general ones. This genome's genes are matched to them by orthology.
Class: Pathway map

Microorganisms are known to be capable of degrading diverse chemical substances including man-made chemicals in the environment that are mostly aromatic compounds. This diagram illustrates combination patterns of reaction modules for biodegradation of aromatic compounds, consisting of three main types of ring dihydroxylation modules, followed by meta- or ortho-cleavage modules, together with an optional preprocessing module for converting methyl group to carboxyl group on the aromatic ring.

Reactions:
- 2-Hydroxymuconate <=> gamma-Oxalocrotonate (R03966, EC 5.3.2.6). Catalysed by 4-oxalocrotonate tautomerase: Anacy_1803.
- 2-Hydroxy-5-methyl-cis,cis-muconate <=> 2-Oxo-5-methyl-cis-muconate (R05389, EC 5.3.2.6). Catalysed by 4-oxalocrotonate tautomerase: Anacy_1803.
- Phenol => 4-Hydroxybenzoate. 4-Hydroxybenzoate <=> Phenol + CO2 (R01238, EC 4.1.1.61). Catalysed by flavin prenyltransferase: Anacy_2946.
- 1-Hydroxymethylnaphthalene => 1-Naphthaldehyde. 1-Hydroxymethylnaphthalene + NAD+ <=> 1-Naphthaldehyde + NADH + H+ (R06917, EC 1.1.1.1). Catalysed by S-(hydroxymethyl)glutathione dehydrogenase / alcohol dehydrogenase: Anacy_1466.
- (2-Naphthyl)methanol => 2-Naphthaldehyde. (2-Naphthyl)methanol + NAD+ <=> 2-Naphthaldehyde + NADH + H+ (R06927, EC 1.1.1.1). Catalysed by S-(hydroxymethyl)glutathione dehydrogenase / alcohol dehydrogenase: Anacy_1466.
